Pathway: Biosynthesis of nucleotide sugars - Bradyrhizobium pachyrhizi
KEGG pathway bpah01250
Organism: Bradyrhizobium pachyrhizi (Prokaryotes > Bacteria > Alphaproteobacteria > Bradyrhizobium)
Projected from a reference pathway through KEGG orthologs, so not all of it need apply to this organism.
Class: Pathway map

UDP-MurNAc biosynthesis, Fru-6P => UDP-MurNAc (module M00995, complete in this genome)
(1) D-Fructose 6-phosphate => D-Glucosamine 6-phosphate. L-Glutamine + D-Fructose 6-phosphate <=> L-Glutamate + D-Glucosamine 6-phosphate (R00768, EC 2.6.1.16). Catalysed by glutamine---fructose-6-phosphate transaminase (isomerizing): glmS (QA639_22530), glmS (QA639_35425), QA639_37660.
(2) D-Glucosamine 6-phosphate => alpha-D-Glucosamine 1-phosphate. alpha-D-Glucosamine 1-phosphate <=> D-Glucosamine 6-phosphate (R02060, EC 5.4.2.10). Catalysed by phosphoglucosamine mutase: glmM (QA639_36325).
(3) alpha-D-Glucosamine 1-phosphate => N-Acetyl-alpha-D-glucosamine 1-phosphate. Acetyl-CoA + alpha-D-Glucosamine 1-phosphate <=> CoA + N-Acetyl-alpha-D-glucosamine 1-phosphate (R05332, EC 2.3.1.157). Catalysed by bifunctional UDP-N-acetylglucosamine pyrophosphorylase / glucosamine-1-phosphate N-acetyltransferase: glmU (QA639_22490).
(4) N-Acetyl-alpha-D-glucosamine 1-phosphate => UDP-N-acetyl-alpha-D-glucosamine. UTP + N-Acetyl-alpha-D-glucosamine 1-phosphate <=> Diphosphate + UDP-N-acetyl-alpha-D-glucosamine (R00416, EC 2.7.7.23). Catalysed by bifunctional UDP-N-acetylglucosamine pyrophosphorylase / glucosamine-1-phosphate N-acetyltransferase: glmU.
(5) UDP-N-acetyl-alpha-D-glucosamine => UDP-N-acetyl-3-(1-carboxyvinyl)-D-glucosamine. Phosphoenolpyruvate + UDP-N-acetyl-alpha-D-glucosamine <=> UDP-N-acetyl-3-(1-carboxyvinyl)-D-glucosamine + Orthophosphate (R00660, EC 2.5.1.7). Catalysed by UDP-N-acetylglucosamine 1-carboxyvinyltransferase: murA (QA639_00030).
(6) UDP-N-acetyl-3-(1-carboxyvinyl)-D-glucosamine => UDP-N-acetylmuramate. UDP-N-acetylmuramate + NAD+ <=> UDP-N-acetyl-3-(1-carboxyvinyl)-D-glucosamine + NADH + H+ (R03191, EC 1.3.1.98). Catalysed by UDP-N-acetylmuramate dehydrogenase: murB (QA639_31300). Alternatively: UDP-N-acetylmuramate + NADP+ <=> UDP-N-acetyl-3-(1-carboxyvinyl)-D-glucosamine + NADPH + H+ (R03192, EC 1.3.1.98). Catalysed by UDP-N-acetylmuramate dehydrogenase: murB.

GDP-D-Rha4N biosynthesis, Fru-6P => GDP-D-Rha4N (module M01006, complete in this genome)
(1) D-Fructose 6-phosphate <=> D-Mannose 6-phosphate. D-Mannose 6-phosphate <=> D-Fructose 6-phosphate (R00772, EC 5.3.1.8). Catalysed by mannose-1-phosphate guanylyltransferase / mannose-6-phosphate isomerase: QA639_29160.
(2) D-Mannose 6-phosphate <=> D-Mannose 1-phosphate (R01818, EC 5.4.2.8). Catalysed by phosphomannomutase / phosphoglucomutase: QA639_03490.
(3) D-Mannose 1-phosphate => GDP-mannose. GTP + D-Mannose 1-phosphate <=> Diphosphate + GDP-mannose (R00885, EC 2.7.7.13). Catalysed by mannose-1-phosphate guanylyltransferase / mannose-6-phosphate isomerase: QA639_29160.
(4) GDP-mannose => GDP-4-dehydro-6-deoxy-D-mannose. GDP-mannose <=> GDP-4-dehydro-6-deoxy-D-mannose + H2O (R00888, EC 4.2.1.47). Catalysed by GDPmannose 4,6-dehydratase: gmd (QA639_29370), gmd (QA639_35440).
(5) GDP-4-dehydro-6-deoxy-D-mannose => GDP-4-amino-4,6-dideoxy-alpha-D-mannose. GDP-4-amino-4,6-dideoxy-alpha-D-mannose + 2-Oxoglutarate <=> GDP-4-dehydro-6-deoxy-D-mannose + L-Glutamate (R10460, EC 2.6.1.102). Catalysed by perosamine synthetase: QA639_29500, QA639_34745.

dTDP-L-Rha biosynthesis, Glc-1P => dTDP-L-Rha (module M00793, complete in this genome)
(1) D-Glucose 1-phosphate => dTDP-glucose. dTTP + D-Glucose 1-phosphate <=> Diphosphate + dTDP-glucose (R02328, EC 2.7.7.24). Catalysed by glucose-1-phosphate thymidylyltransferase: rfbA (QA639_16250).
(2) dTDP-glucose => dTDP-4-oxo-6-deoxy-D-glucose. dTDP-glucose <=> dTDP-4-oxo-6-deoxy-D-glucose + H2O (R06513, EC 4.2.1.46). Catalysed by dTDP-glucose 4,6-dehydratase: rfbB (QA639_16245).
(3) dTDP-4-oxo-6-deoxy-D-glucose <=> dTDP-4-dehydro-beta-L-rhamnose (R06514, EC 5.1.3.13). Catalysed by dTDP-4-dehydrorhamnose 3,5-epimerase: rfbC (QA639_10040), rfbC (QA639_16255).
(4) dTDP-4-dehydro-beta-L-rhamnose => dTDP-L-rhamnose. dTDP-L-rhamnose + NADP+ <=> dTDP-4-dehydro-beta-L-rhamnose + NADPH + H+ (R02777, EC 1.1.1.133). Catalysed by dTDP-4-dehydrorhamnose reductase: rfbD (QA639_16260).

UDP-Glc biosynthesis, Glc => UDP-Glc (module M00549, complete in this genome)
(1) alpha-D-Glucose => alpha-D-Glucose 6-phosphate. Polyphosphate + alpha-D-Glucose <=> Polyphosphate + alpha-D-Glucose 6-phosphate (R02189, EC 2.7.1.63). Catalysed by polyphosphate glucokinase: QA639_20205.
(2) alpha-D-Glucose 6-phosphate => D-Glucose 1-phosphate. D-Glucose 1-phosphate <=> alpha-D-Glucose 6-phosphate (R00959, EC 5.4.2.2). Catalysed by phosphoglucomutase: pgm (QA639_08565); phosphomannomutase / phosphoglucomutase: QA639_03490.
(3) D-Glucose 1-phosphate => UDP-glucose. UTP + D-Glucose 1-phosphate <=> Diphosphate + UDP-glucose (R00289, EC 2.7.7.9). Catalysed by UTP--glucose-1-phosphate uridylyltransferase: galU (QA639_38175).

UDP-ManNAc3NAcA biosynthesis, UDP-GlcNAc => UDP-ManNAc3NAcA (module M01035, complete in this genome)
(1) UDP-N-acetyl-alpha-D-glucosamine => UDP-N-acetyl-2-amino-2-deoxy-D-glucuronate. UDP-N-acetyl-alpha-D-glucosamine + 2 NAD+ + H2O <=> UDP-N-acetyl-2-amino-2-deoxy-D-glucuronate + 2 NADH + 2 H+ (R00421, EC 1.1.1.136). Catalysed by UDP-N-acetyl-D-glucosamine dehydrogenase: QA639_29445.
(2) UDP-N-acetyl-2-amino-2-deoxy-D-glucuronate => UDP-2-acetamido-2-deoxy-alpha-D-ribo-hex-3-uluronate. UDP-N-acetyl-2-amino-2-deoxy-D-glucuronate + NAD+ <=> UDP-2-acetamido-2-deoxy-alpha-D-ribo-hex-3-uluronate + NADH + H+ (R10140, EC 1.1.1.335). Catalysed by UDP-N-acetyl-2-amino-2-deoxyglucuronate dehydrogenase: QA639_29555; UDP-N-acetyl-2-amino-2-deoxyglucuronate dehydrogenase: QA639_29435.
(3) UDP-2-acetamido-2-deoxy-alpha-D-ribo-hex-3-uluronate => UDP-2-acetamido-3-amino-2,3-dideoxy-alpha-D-glucuronate. Reaction R10141. No gene is listed for this step.
(4) UDP-2-acetamido-3-amino-2,3-dideoxy-alpha-D-glucuronate => UDP-2,3-diacetamido-2,3-dideoxy-alpha-D-glucuronate. Reaction R10100. No gene is listed for this step.
(5) UDP-2,3-diacetamido-2,3-dideoxy-alpha-D-glucuronate <=> UDP-2,3-diacetamido-2,3-dideoxy-alpha-D-mannuronate (R09600, EC 5.1.3.23). Catalysed by UDP-GlcNAc3NAcA epimerase: wecB (QA639_29450).

UDP-GlcA/GalA biosynthesis, UDP-Glc => UDP-GlcA => UDP-GalA (module M00999, complete in this genome)
(1) UDP-glucose => UDP-glucuronate. UDP-glucose + H2O + 2 NAD+ <=> UDP-glucuronate + 2 NADH + 2 H+ (R00286, EC 1.1.1.22). Catalysed by UDPglucose 6-dehydrogenase: QA639_16265.
(2) UDP-glucuronate <=> UDP-D-galacturonate (R01385, EC 5.1.3.6). Catalysed by UDP-glucuronate 4-epimerase: QA639_16045, QA639_29455.

UDP-Galf biosynthesis, UDP-Glc => UDP-Galf (module M01004, complete in this genome)
(1) UDP-glucose <=> UDP-alpha-D-galactose (R00291, EC 5.1.3.2). Catalysed by UDP-glucose 4-epimerase: galE (QA639_02855), QA639_08570, galE (QA639_16305), galE (QA639_29215), QA639_29545, QA639_29645.
(2) UDP-alpha-D-galactose <=> UDP-alpha-D-galactofuranose (R00505, EC 5.4.99.9). Catalysed by UDP-galactopyranose mutase: glf (QA639_04870).

ADP-LDmanHep biosynthesis, sedoheptulose-7P => ADP-LDmanHep (module M00064, partly present)
(1) Sedoheptulose 7-phosphate => D-glycero-beta-D-manno-Heptose 7-phosphate. Reaction R05645. No gene is listed for this step.
(2) D-glycero-beta-D-manno-Heptose 7-phosphate => D-glycero-beta-D-manno-Heptose 1,7-bisphosphate. ATP + D-glycero-beta-D-manno-Heptose 7-phosphate <=> ADP + D-glycero-beta-D-manno-Heptose 1,7-bisphosphate (R05646, EC 2.7.1.167). Catalysed by D-beta-D-heptose 7-phosphate kinase / D-beta-D-heptose 1-phosphate adenosyltransferase: rfaE1 (QA639_29195).
(3) D-glycero-beta-D-manno-Heptose 1,7-bisphosphate => D-glycero-beta-D-manno-Heptose 1-phosphate. D-glycero-beta-D-manno-Heptose 1,7-bisphosphate + H2O <=> D-glycero-beta-D-manno-Heptose 1-phosphate + Orthophosphate (R05647, EC 3.1.3.82). Catalysed by D-glycero-D-manno-heptose 1,7-bisphosphate phosphatase: QA639_29420.
(4) D-glycero-beta-D-manno-Heptose 1-phosphate => ADP-D-glycero-beta-D-manno-heptose. ATP + D-glycero-beta-D-manno-Heptose 1-phosphate <=> Diphosphate + ADP-D-glycero-beta-D-manno-heptose (R05644, EC 2.7.7.70). Catalysed by D-beta-D-heptose 7-phosphate kinase / D-beta-D-heptose 1-phosphate adenosyltransferase: rfaE1.
(5) ADP-D-glycero-beta-D-manno-heptose <=> ADP-L-glycero-beta-D-manno-heptose (R05176, EC 5.1.3.20). Catalysed by ADP-L-glycero-D-manno-heptose 6-epimerase: rfaD (QA639_29200).

CMP-KDO biosynthesis, ribulose-5P => CMP-KDO (module M00063, partly present)
(1) D-Ribulose 5-phosphate => D-Arabinose 5-phosphate. D-Arabinose 5-phosphate <=> D-Ribulose 5-phosphate (R01530, EC 5.3.1.13). Catalysed by arabinose-5-phosphate isomerase: QA639_36510.
(2) D-Arabinose 5-phosphate => 3-Deoxy-D-manno-octulosonate 8-phosphate. 3-Deoxy-D-manno-octulosonate 8-phosphate + Orthophosphate <=> Phosphoenolpyruvate + D-Arabinose 5-phosphate + H2O (R03254, EC 2.5.1.55). Catalysed by 2-dehydro-3-deoxyphosphooctonate aldolase (KDO 8-P synthase): kdsA (QA639_23575).
(3) 3-Deoxy-D-manno-octulosonate 8-phosphate => 3-Deoxy-D-manno-octulosonate. Reaction R03350. No gene is listed for this step.
(4) 3-Deoxy-D-manno-octulosonate => CMP-3-deoxy-D-manno-octulosonate. CTP + 3-Deoxy-D-manno-octulosonate <=> Diphosphate + CMP-3-deoxy-D-manno-octulosonate (R03351, EC 2.7.7.38). Catalysed by 3-deoxy-manno-octulosonate cytidylyltransferase (CMP-KDO synthetase): QA639_38680.

UDP-MurNAc biosynthesis, anhMurNAc => UDP-MurNAc (module M00996, partly present)
(1) 1,6-Anhydro-N-acetyl-beta-muramate => N-Acetylmuramic acid 6-phosphate. ATP + 1,6-Anhydro-N-acetyl-beta-muramate + H2O <=> ADP + N-Acetylmuramic acid 6-phosphate (R12755, EC 2.7.1.170). Catalysed by anhydro-N-acetylmuramic acid kinase: QA639_20590.
(2) N-Acetylmuramic acid 6-phosphate => N-Acetylmuramate. Reaction R11785. No gene is listed for this step.
(3) N-Acetylmuramate => N-Acetylmuramic acid alpha-1-phosphate. N-Acetylmuramate + ATP <=> N-Acetylmuramic acid alpha-1-phosphate + ADP (R11024, EC 2.7.1.221). Catalysed by N-acetylmuramate 1-kinase: tsaE (QA639_00375).
(4) N-Acetylmuramic acid alpha-1-phosphate => UDP-N-acetylmuramate. N-Acetylmuramic acid alpha-1-phosphate + UTP <=> UDP-N-acetylmuramate + Diphosphate (R11025, EC 2.7.7.99). Catalysed by N-acetyl-alpha-D-muramate 1-phosphate uridylyltransferase: QA639_00385.

Further reactions
- D-Glucose 1-phosphate => CDP-glucose. CTP + D-Glucose 1-phosphate <=> Diphosphate + CDP-glucose (R00956, EC 2.7.7.33). Catalysed by glucose-1-phosphate cytidylyltransferase: QA639_10050.
- CDP-4-dehydro-6-deoxy-D-glucose => CDP-4-dehydro-3,6-dideoxy-D-glucose. CDP-4-dehydro-3,6-dideoxy-D-glucose + NAD+ + H2O <=> CDP-4-dehydro-6-deoxy-D-glucose + NADH + H+ (R03391, EC 1.17.1.1). Catalysed by CDP-4-dehydro-6-deoxyglucose reductase, E3: QA639_37045.
- CDP-4-dehydro-6-deoxy-D-glucose => CDP-4-dehydro-3,6-dideoxy-D-glucose. CDP-4-dehydro-3,6-dideoxy-D-glucose + NADP+ + H2O <=> CDP-4-dehydro-6-deoxy-D-glucose + NADPH + H+ (R03392, EC 1.17.1.1). Catalysed by CDP-4-dehydro-6-deoxyglucose reductase, E3: QA639_37045.
- D-glycero-alpha-D-manno-Heptose 1,7-bisphosphate => D-glycero-alpha-D-manno-Heptose 1-phosphate. D-glycero-alpha-D-manno-Heptose 1,7-bisphosphate + H2O <=> D-glycero-alpha-D-manno-Heptose 1-phosphate + Orthophosphate (R09771, EC 3.1.3.83). Catalysed by D-glycero-D-manno-heptose 1,7-bisphosphate phosphatase: QA639_29420.
- GDP-4-dehydro-6-deoxy-D-mannose => GDP-L-fucose. GDP-L-fucose + NADP+ <=> GDP-4-dehydro-6-deoxy-D-mannose + NADPH + H+ (R05692, EC 1.1.1.271). Catalysed by GDP-L-fucose synthase: QA639_29365, QA639_35445.
- UDP-N-acetyl-alpha-D-glucosamine <=> UDP-N-acetyl-D-mannosamine (R00420, EC 5.1.3.14). Catalysed by UDP-N-acetylglucosamine 2-epimerase (non-hydrolysing): wecB (QA639_10085).
- D-Glucose 1-phosphate => ADP-glucose. ATP + D-Glucose 1-phosphate <=> Diphosphate + ADP-glucose (R00948, EC 2.7.7.27). Catalysed by glucose-1-phosphate adenylyltransferase: glgC (QA639_11845).
- GDP-mannose => GDP-D-mannuronate. GDP-mannose + H2O + 2 NAD+ <=> GDP-D-mannuronate + 2 NADH + 2 H+ (R00880, EC 1.1.1.132). Catalysed by GDP-mannose 6-dehydrogenase: QA639_16165.
- alpha-D-Glucose 6-phosphate <=> D-Fructose 6-phosphate (R13199, EC 5.3.1.9). Catalysed by transaldolase / glucose-6-phosphate isomerase: QA639_32070.
- UDP-L-arabinose <=> UDP-L-arabinofuranose (R09009, EC 5.4.99.9). Catalysed by UDP-galactopyranose mutase: glf.
- N-Acetyl-D-glucosamine => N-Acetyl-alpha-D-glucosamine 1-phosphate. N-Acetyl-D-glucosamine + ATP <=> N-Acetyl-alpha-D-glucosamine 1-phosphate + ADP (R08968, EC 2.7.1.162, 2.7.1.-). Catalysed by N-acetylmuramate 1-kinase: tsaE.
- D-Fructose => D-Fructose 6-phosphate. ATP + D-Fructose <=> ADP + D-Fructose 6-phosphate (R00760, EC 2.7.1.4). Catalysed by fructokinase: QA639_08425.

Modules complete in this genome
- UDP-Glc biosynthesis, Glc => UDP-Glc (M00549)
- dTDP-L-Rha biosynthesis, Glc-1P => dTDP-L-Rha (M00793)
- UDP-GlcNAc biosynthesis, prokaryotes, Fru-6P => UDP-GlcNAc (M00909)
- UDP-MurNAc biosynthesis, Fru-6P => UDP-MurNAc (M00995)
- GDP-L-Fuc biosynthesis, GDP-Man => GDP-L-Fuc (M01016)
- UDP-GlcA/GalA biosynthesis, UDP-Glc => UDP-GlcA => UDP-GalA (M00999)
- UDP-ManNAc3NAcA biosynthesis, UDP-GlcNAc => UDP-ManNAc3NAcA (M01035)
- GDP-D-Rha4N biosynthesis, Fru-6P => GDP-D-Rha4N (M01006)
- UDP-Galf biosynthesis, UDP-Glc => UDP-Galf (M01004)
- GDP-Man biosynthesis, Fru-6P => GDP-Man (M01000)
